KBase model GCF_000091565.1: Glycerolipid metabolism
Organism: Erwinia amylovora CFBP1430
3 reactions and 6 genes.
The model file names no subsystems; reactions are grouped by the subsystem or pathway that their identifiers have in BiGG, VMH, KEGG or MetaCyc, so a group may be only a fragment of its pathway.

reaction | equation | compartment | EC | gene rule | PMID
rxn00615_c0: ATP:glycerol 3-phosphotransferase | ATP + Glycerol <=> ADP + H+ + Glycerol-3-phosphate | cytosol | 2.7.1.30 | EAMY_RS17885 | -
rxn00763_c0: Glycerol:NAD+ oxidoreductase | NAD + Glycerol <=> NADH + H+ + D-Glyceraldehyde | cytosol | 1.1.1.-, 1.1.1.1, 1.1.1.21 | EAMY_RS33550 and EAMY_RS34040 and EAMY_RS32500 and EAMY_RS22385 | -
rxn01286_c0: D-Glyceraldehyde:NAD+ oxidoreductase | H2O + NAD + D-Glyceraldehyde => NADH + 2 H+ + Glycerate | cytosol | 1.2.1.3 | EAMY_RS27070 | -

Genes: EAMY_RS17885, EAMY_RS33550, EAMY_RS34040, EAMY_RS32500, EAMY_RS22385, EAMY_RS27070